Histidine metabolism in Klebsiella pneumoniae 500 1420
Subsystem of AGORA2 Klebsiella pneumoniae 500 1420, a genome-scale metabolic model of Klebsiella pneumoniae 500 1420, version 2.01. It holds 19 reactions and 39 genes.
Reactions are grouped by the subsystem they have in other AGORA2 strains.

reaction | equation | compartment | EC | gene rule | PMID
ATP phosphoribosyltransferase | ATP + 5-Phospho-alpha-D-ribose 1-diphosphate => Diphosphate + 1-(5-Phosphoribosyl)-ATP | cytoplasm | 2.4.2.17 | WP_002912152.1 or J052_RS08615 | -
phosphoribosyl-ATP pyrophosphatase | H2O + 1-(5-Phosphoribosyl)-ATP => H+ + Diphosphate + 1-(5-Phosphoribosyl)-AMP | cytoplasm | 3.6.1.31 | J052_RS08580 and J052_RS08580 | -
phosphoribosyl-AMP cyclohydrolase | H2O + 1-(5-Phosphoribosyl)-AMP => 1-(5-Phosphoribosyl)-5-[(5-phosphoribosylamino)methylideneamino]imidazole-4-carboxamide | cytoplasm | 3.5.4.19 | J052_RS08580 and J052_RS08580 | -
1-(5-phosphoribosyl)-5-[(5-phosphoribosylamino)methylideneamino)imidazole-4-carboxamide isomerase | 1-(5-Phosphoribosyl)-5-[(5-phosphoribosylamino)methylideneamino]imidazole-4-carboxamide <=> 5-[(5-phospho-1-deoxyribulos-1-ylamino)methylideneamino]-1-(5-phosphoribosyl)imidazole-4-carboxamide | cytoplasm | 5.3.1.16 | J052_RS08590 | -
Imidazole-glycerol-3-phosphate synthase | L-glutamine + 5-[(5-phospho-1-deoxyribulos-1-ylamino)methylideneamino]-1-(5-phosphoribosyl)imidazole-4-carboxamide => 5-Amino-1-(5-Phospho-D-ribosyl)imidazole-4-carboxamide + D-erythro-1-(Imidazol-4-yl)glycerol 3-phosphate + L-glutamate + H+ | cytoplasm | 2.4.2.- | (WP_002912259.1 or J052_RS08585) and J052_RS08595 | -
imidazoleglycerol-phosphate dehydratase | D-erythro-1-(Imidazol-4-yl)glycerol 3-phosphate => H2O + 3-(Imidazol-4-yl)-2-oxopropyl phosphate | cytoplasm | 4.2.1.19 | J052_RS08600 or WP_004150913.1 or J052_RS03735 | -
Histidinol-phosphate aminotransferase (EC 2.6.1.9) | 2-Oxoglutarate + L-Histidinol phosphate <=> L-glutamate + 3-(Imidazol-4-yl)-2-oxopropyl phosphate | cytoplasm | 2.6.1.9 | unknown gene and (WP_002912220.1 or J052_RS08605) | -
histidinol-phosphatase | H2O + L-Histidinol phosphate => L-Histidinol + phosphate | cytoplasm | 3.1.3.15 | J052_RS08600 | -
histidinol dehydrogenase | H2O + L-Histidinol + 2 NAD+ => 3 H+ + L-histidine + 2 NADH | cytoplasm | 1.1.1.23 | J052_RS08610 or WP_004152514.1 | -
Histidase | L-histidine => Ammonium + Urocanate | cytoplasm | 4.3.1.3 | J052_RS18105 or WP_002895420.1 | -
Urocanase | H2O + Urocanate => 4-Imidazolone-5-propanoate | cytoplasm | 4.2.1.49 | J052_RS18110 or WP_004151699.1 | -
Imidazolonepropionase | 4-Imidazolone-5-propanoate + H2O => N-Formimidoyl-L-glutamate + H+ | cytoplasm | 3.5.2.7 | J052_RS18125 or WP_004151697.1 | -
formimidoylglutamase | N-Formimidoyl-L-glutamate + H2O + H+ => Formamide + L-glutamate | cytoplasm | 3.5.3.8 | J052_RS18120 or J052_RS25320 | -
Histidine Decarboxylase | H+ + L-histidine => CO2 + Histamine | cytoplasm | 4.1.1.22, 4.1.1.28 | WP_004151857.1 or J052_RS26065 | -
L-histidinol:NAD+ oxidoreductase | L-Histidinol + NAD+ <=> H+ + L-Histidinal + NADH | cytoplasm | - | WP_004152514.1 or J052_RS08610 or WP_004152514.1 or J052_RS08610 | -
L-histidinal:NAD+ oxidoreductase | H2O + L-Histidinal + NAD+ => 2 H+ + L-histidine + NADH | cytoplasm | - | WP_004152514.1 or J052_RS08610 or WP_004152514.1 or J052_RS08610 | -
Imidazole Acetaldeyde Dehydrogenase | H2O + imidazole-4-acetaldehyde + NAD+ => 2 H+ + imidazol-4-ylacetate + NADH | cytoplasm | 1.2.1.3 | WP_004151568.1 or J052_RS19495 or WP_004150814.1 or WP_004152003.1 or J052_RS06065 or WP_004151810.1 or WP_004151779.1 or WP_004151035.1 or WP_002915818.1 or J052_RS04185 or WP_002901243.1 | -
iad[c] amidohydrolase | H2O + Indole-3-acetamide => indole-3-acetate + Ammonium | cytoplasm | 3.5.1.4 | J052_RS21500 or J052_RS18805 | -
N-Formyl-L-aspartate amidohydrolase | H2O + N-Formyl-L-aspartate <=> L-aspartate + Formate | cytoplasm | - | J052_RS15535 or WP_002898927.1 | -